Path2Models BMID000000140332: Glycolysis / Gluconeogenesis
Organism: Rhodopseudomonas palustris (strain BisB5)
35 reactions and 85 genes.
The model assigns no subsystems; reactions are grouped by the KEGG pathway of their KEGG reaction, so a group may be only a fragment of its pathway. Arrows are two-way because the pipeline did not curate directions.

1. D-fructose-1,6-bisphosphate D-glyceraldehyde-3-phosphate-lyase (glycerone-phosphate-forming), EC 4.1.2.13
   D-fructofuranose 1,6-bisphosphate(4-) <-> D-glyceraldehyde 3-phosphate + glycerone phosphate  (intracellular)
   Genes: RPD_1053 or RPD_4317 or MetaCyc_GHDC_1881_MONOMER or MetaCyc_GHDC_1075_MONOMER or MetaCyc_GHDC_4387_MONOMER
   KEGG R01068, R01070

2. D-glyceraldehyde-3-phosphate:NAD+ oxidoreductase (phosphorylating), EC 1.2.1.12, 1.2.1.13, 1.2.1.59
   H(+) + NADH(2-) + 3-phosphonato-D-glyceroyl phosphate(4-) <-> D-glyceraldehyde 3-phosphate + NAD(+) + phosphate  (intracellular)
   Genes: RPD_4313 or MetaCyc_GHDC_4383_MONOMER
   KEGG R01061

3. D-glyceraldehyde-3-phosphate aldose-ketose-isomerase, EC 5.3.1.1
   glycerone phosphate <-> D-glyceraldehyde 3-phosphate  (intracellular)
   Genes: RPD_2826 or MetaCyc_GHDC_2870_MONOMER
   KEGG R01015

4. D-glyceraldehyde-3-phosphate:NADP+ oxidoreductase (phosphorylating), EC 1.2.1.13, 1.2.1.59
   H(+) + 3-phosphonato-D-glyceroyl phosphate(4-) + NADPH <-> NADP(+) + D-glyceraldehyde 3-phosphate + phosphate  (intracellular)
   Genes: RPD_4313 or MetaCyc_GHDC_4383_MONOMER
   KEGG R01063

5. D-glyceraldehyde-3-phosphate:ferredoxin oxidoreductase, EC 1.2.7.5, 1.2.7.6
   2 H(+) + 3-phospho-D-glycerate + 2 reduced ferredoxin <-> 2 oxidized ferredoxin + H2O + D-glyceraldehyde 3-phosphate  (intracellular)
   KEGG R07159

6. pyruvate:ferredoxin 2-oxidoreductase (CoA-acetylating), EC 1.2.7.-, 1.2.7.1
   H(+) + CO(2) + reduced ferredoxin + acetyl-CoA(4-) <-> CoA + oxidized ferredoxin + pyruvate  (intracellular)
   Genes: RPD_1510 or RPD_1511 or RPD_1512 or RPD_1514 or RPD_0550 or RPD_2214 or RPD_2807 or RPD_2809 or RPD_2811 or RPD_2812 or RPD_0959 or MetaCyc_GHDC_1536_MONOMER or MetaCyc_GHDC_1537_MONOMER or MetaCyc_GHDC_1557_MONOMER or MetaCyc_GHDC_4072_MONOMER or MetaCyc_GHDC_4075_MONOMER
   KEGG R01196

7. pyruvate:thiamin diphosphate acetaldehydetransferase (decarboxylating), EC 1.2.4.1, 2.2.1.6, 4.1.1.1
   H(+) + H(+) + pyruvate + Thiamine diphosphate <-> CO(2) + 2-Hydroxyethyl-ThPP  (intracellular)
   Genes: RPD_2214 or RPD_2811 or RPD_2812 or RPD_1101 or RPD_2098 or RPD_2100 or RPD_3594 or RPD_3688 or RPD_0550 or RPD_2807 or RPD_2809 or RPD_1510 or RPD_1511 or RPD_1512 or RPD_1514 or MetaCyc_GHDC_2855_MONOMER or MetaCyc_GHDC_2856_MONOMER
   KEGG R00014

8. R03270, EC 1.2.4.1
   H(+) + [Dihydrolipoyllysine-residue acetyltransferase] S-acetyldihydrolipoyllysine + Thiamine diphosphate <-> 2-Hydroxyethyl-ThPP + Enzyme N6-(lipoyl)lysine  (intracellular)
   Genes: RPD_2214 or RPD_2811 or RPD_2812 or RPD_0550 or RPD_2807 or RPD_2809 or RPD_1510 or RPD_1511 or RPD_1512 or RPD_1514
   KEGG R03270

9. enzyme N6-(dihydrolipoyl)lysine:NAD+ oxidoreductase, EC 1.8.1.4
   H(+) + NADH(2-) + Enzyme N6-(lipoyl)lysine <-> dihydrolipoylprotein + NAD(+)  (intracellular)
   Genes: RPD_0550 or RPD_2807 or RPD_0544 or RPD_0545 or RPD_1531 or RPD_1532 or RPD_4009 or RPD_4010 or RPD_4011 or RPD_2214 or RPD_2809 or RPD_2811 or RPD_2812 or RPD_1510 or RPD_1511 or RPD_1512 or RPD_1514
   KEGG R07618

10. acetyl-CoA:enzyme N6-(dihydrolipoyl)lysine S-acetyltransferase, EC 2.3.1.12
   dihydrolipoylprotein + acetyl-CoA(4-) <-> CoA + [Dihydrolipoyllysine-residue acetyltransferase] S-acetyldihydrolipoyllysine  (intracellular)
   Genes: RPD_2809 or RPD_0550 or RPD_2214 or RPD_2807 or RPD_2811 or RPD_2812 or RPD_1510 or RPD_1511 or RPD_1512 or RPD_1514
   KEGG R02569

11. Acetaldehyde:NAD+ oxidoreductase, EC 1.17.1.4, 1.2.1.18, 1.2.1.19, 1.2.1.21, 1.2.1.22, 1.2.1.24, 1.2.1.28, 1.2.1.3, 1.2.1.31, 1.2.1.32, 1.2.1.36, 1.2.1.39, 1.2.1.41, 1.2.1.46, 1.2.1.47, 1.2.1.48, 1.2.1.5, 1.2.1.69, 1.2.1.8, 1.5.1.12
   H2O + acetaldehyde + NAD(+) <-> 2 H(+) + NADH(2-) + acetate  (intracellular)
   Genes: RPD_2215 or MetaCyc_GHDC_1528_MONOMER or MetaCyc_GHDC_1860_MONOMER or MetaCyc_GHDC_2246_MONOMER
   KEGG R00710

12. Acetate:CoA ligase (AMP-forming), EC 6.2.1.1
   diphosphate(3-) + AMP + acetyl-CoA(4-) <-> CoA + acetate + ATP  (intracellular)
   Genes: RPD_0474 or RPD_3103 or RPD_3298 or RPD_3984 or MetaCyc_GHDC_488_MONOMER
   KEGG R00235

13. Acetaldehyde:NADP+ oxidoreductase, EC 1.2.1.3, 1.2.1.4, 1.2.1.5
   H2O + NADP(+) + acetaldehyde <-> 2 H(+) + acetate + NADPH  (intracellular)
   Genes: RPD_2215
   KEGG R00711

14. Acetate:CoA ligase (ADP-forming), EC 6.2.1.13
   CoA + acetate + ATP <-> acetyl-CoA(4-) + ADP + phosphate  (intracellular)
   Genes: RPD_0474 or RPD_3103 or RPD_3298 or RPD_3984 or MetaCyc_GHDC_488_MONOMER
   KEGG R00229

15. ethanol:NAD+ oxidoreductase, EC 1.1.1.1, 1.1.1.6, 1.1.1.71, 1.1.1.78
   H(+) + NADH(2-) + acetaldehyde <-> ethanol + NAD(+)  (intracellular)
   Genes: RPD_1250 or RPD_2034 or RPD_2086 or RPD_2972 or RPD_3495 or RPD_3110
   KEGG R00754

16. ethanol:cytochrome c oxidoreductase, EC 1.1.2.8
   2 H(+) + 2 ferrocytochrome c + acetaldehyde <-> 2 ferricytochrome c + ethanol  (intracellular)
   Genes: RPD_3110 or RPD_1250 or RPD_2034 or RPD_2086 or RPD_2972 or RPD_3495
   KEGG R05198

17. Ethanol:NADP+ oxidoreductase, EC 1.1.1.1, 1.1.1.184, 1.1.1.191, 1.1.1.2, 1.1.1.21, 1.1.1.215, 1.1.1.263, 1.1.1.265, 1.1.1.283, 1.1.1.71, 1.1.1.72, 1.1.1.79, 1.1.1.91
   H(+) + NADPH + acetaldehyde <-> ethanol + NADP(+)  (intracellular)
   Genes: RPD_1250 or RPD_2034 or RPD_2086 or RPD_2972 or RPD_3110 or RPD_3495
   KEGG R00746

18. ethanol:cytochrome c oxidoreductase, EC 1.1.2.7
   2 H(+) + 2 a reduced cytochrome cL + acetaldehyde <-> ethanol + 2 Cytochrome cL  (intracellular)
   Genes: RPD_1250 or RPD_2034 or RPD_2086 or RPD_2972 or RPD_3110 or RPD_3495
   KEGG R09127

19. (S)-Lactate:NAD+ oxidoreductase, EC 1.1.1.27
   H(+) + NADH(2-) + pyruvate <-> (S)-lactate + NAD(+)  (intracellular)
   Genes: RPD_3916 or MetaCyc_GHDC_3647_MONOMER
   KEGG R00703

20. ATP:oxaloacetate carboxy-lyase (transphosphorylating;phosphoenolpyruvate-forming), EC 4.1.1.49
   CO(2) + ADP + phosphoenolpyruvate <-> ATP + oxaloacetate  (intracellular)
   Genes: RPD_0365 or RPD_1876 or MetaCyc_GHDC_377_MONOMER
   KEGG R00341

21. GTP:oxaloacetate carboxy-lyase (adding GTP;phosphoenolpyruvate-forming), EC 4.1.1.32
   H(+) + oxaloacetate + GTP <-> CO(2) + GDP(2-) + phosphoenolpyruvate  (intracellular)
   Genes: RPD_0365 or RPD_1876
   KEGG R00431

22. ITP:oxaloacetate carboxy-lyase (adding ITP; phosphoenolpyruvate-forming), EC 4.1.1.32, 4.1.1.49
   H(+) + CO(2) + phosphoenolpyruvate + IDP <-> ITP(3-) + oxaloacetate  (intracellular)
   Genes: RPD_0365 or RPD_1876
   KEGG R00726

23. ATP:pyruvate 2-O-phosphotransferase, EC 2.7.1.40
   pyruvate + ATP <-> H(+) + ADP + phosphoenolpyruvate  (intracellular)
   Genes: RPD_1402 or RPD_2327 or RPD_2961 or MetaCyc_GHDC_1425_MONOMER or MetaCyc_GHDC_2362_MONOMER
   KEGG R00200

24. 2-phospho-D-glycerate hydro-lyase (phosphoenolpyruvate-forming), EC 4.2.1.11
   H2O + phosphoenolpyruvate <-> 2-phospho-D-glycerate  (intracellular)
   Genes: RPD_2816 or MetaCyc_GHDC_2860_MONOMER
   KEGG R00658

25. 2-Phospho-D-glycerate 2,3-phosphomutase, EC 5.4.2.1, 5.4.2.4
   3-phospho-D-glycerate <-> 2-phospho-D-glycerate  (intracellular)
   Genes: RPD_0384 or RPD_0651 or RPD_1313 or MetaCyc_GHDC_668_MONOMER or MetaCyc_GHDC_1336_MONOMER or MetaCyc_GHDC_3259_MONOMER or MetaCyc_GHDC_396_MONOMER
   KEGG R01518

26. ATP:D-fructose-6-phosphate 1-phosphotransferase, EC 2.7.1.11
   H(+) + D-fructofuranose 1,6-bisphosphate(4-) + ADP <-> ATP + beta-D-fructofuranose 6-phosphate(2-)  (intracellular)
   Genes: RPD_0347 or RPD_1050 or RPD_2496
   KEGG R00756, R04779

27. D-Fructose-1,6-bisphosphate 1-phosphohydrolase, EC 3.1.3.11
   H2O + D-fructofuranose 1,6-bisphosphate(4-) <-> beta-D-fructofuranose 6-phosphate(2-) + phosphate  (intracellular)
   Genes: RPD_1050 or RPD_2496 or RPD_0347 or MetaCyc_GHDC_1072_MONOMER or MetaCyc_GHDC_2533_MONOMER
   KEGG R00762, R04780

28. alpha-D-Glucose 6-phosphate ketol-isomerase, EC 5.3.1.9
   beta-D-fructofuranose 6-phosphate(2-) <-> alpha-D-glucose 6-phosphate(2-)  (intracellular)
   Genes: RPD_3474
   KEGG R02740

29. alpha-D-Glucose 1-phosphate 1,6-phosphomutase, EC 5.4.2.10, 5.4.2.2, 5.4.2.5, 5.4.2.6, 5.4.2.8
   alpha-D-glucose 6-phosphate(2-) <-> alpha-D-glucose 1-phosphate(2-)  (intracellular)
   Genes: RPD_1464 or RPD_3793 or MetaCyc_GHDC_1489_MONOMER or MetaCyc_GHDC_3855_MONOMER
   KEGG R00959

30. alpha-D-Glucose 6-phosphate ketol-isomerase, EC 5.1.3.15, 5.3.1.9
   alpha-D-glucose 6-phosphate(2-) <-> beta-D-glucose 6-phosphate(2-)  (intracellular)
   Genes: RPD_3474
   KEGG R02739

31. D-glucose-6-phosphate aldose-ketose-isomerase, EC 5.3.1.9
   beta-D-fructofuranose 6-phosphate(2-) <-> beta-D-glucose 6-phosphate(2-)  (intracellular)
   Genes: RPD_3474
   KEGG R00771, R03321

32. ATP:beta-D-glucose 6-phosphotransferase, EC 2.7.1.1, 2.7.1.2
   H(+) + beta-D-glucose 6-phosphate(2-) + ADP <-> beta-D-glucose + ATP  (intracellular)
   KEGG R01600

33. D-glucose 1-epimerase, EC 5.1.3.3
   beta-D-glucose <-> alpha-D-glucose  (intracellular)
   KEGG R01602

34. ADP:D-fructose-6-phosphate 1-phosphotransferase, EC 2.7.1.146
   H(+) + AMP + D-fructofuranose 1,6-bisphosphate(4-) <-> ADP + beta-D-fructofuranose 6-phosphate(2-)  (intracellular)
   Genes: RPD_0347 or RPD_1050 or RPD_2496
   KEGG R05805, R09084

35. ATP:3-phospho-D-glycerate 1-phosphotransferase, EC 2.7.2.3
   3-phosphonato-D-glyceroyl phosphate(4-) + ADP <-> 3-phospho-D-glycerate + ATP  (intracellular)
   Genes: RPD_4314 or MetaCyc_GHDC_4384_MONOMER
   KEGG R01512

Genes: RPD_1053, RPD_4317, MetaCyc_GHDC_1881_MONOMER, MetaCyc_GHDC_1075_MONOMER, MetaCyc_GHDC_4387_MONOMER, RPD_2215, MetaCyc_GHDC_1528_MONOMER, MetaCyc_GHDC_1860_MONOMER, MetaCyc_GHDC_2246_MONOMER, RPD_1250, RPD_2034, RPD_2086, RPD_2972, RPD_3495, RPD_3110, RPD_2214, RPD_2811, RPD_2812, RPD_1101, RPD_2098, RPD_2100, RPD_3594, RPD_3688, RPD_0550, RPD_2807, RPD_2809, RPD_1510, RPD_1511, RPD_1512, RPD_1514, MetaCyc_GHDC_2855_MONOMER, MetaCyc_GHDC_2856_MONOMER, RPD_1402, RPD_2327, RPD_2961, MetaCyc_GHDC_1425_MONOMER, MetaCyc_GHDC_2362_MONOMER, RPD_2816, MetaCyc_GHDC_2860_MONOMER, RPD_0384, RPD_0651, RPD_1313, MetaCyc_GHDC_668_MONOMER, MetaCyc_GHDC_1336_MONOMER, MetaCyc_GHDC_3259_MONOMER, MetaCyc_GHDC_396_MONOMER, RPD_4313, MetaCyc_GHDC_4383_MONOMER, RPD_2826, MetaCyc_GHDC_2870_MONOMER, RPD_0347, RPD_1050, RPD_2496, MetaCyc_GHDC_1072_MONOMER, MetaCyc_GHDC_2533_MONOMER, RPD_3474, RPD_1464, RPD_3793, MetaCyc_GHDC_1489_MONOMER, MetaCyc_GHDC_3855_MONOMER, RPD_0544, RPD_0545, RPD_1531, RPD_1532, RPD_4009, RPD_4010, RPD_4011, RPD_4314, MetaCyc_GHDC_4384_MONOMER, RPD_0365, RPD_1876, MetaCyc_GHDC_377_MONOMER, RPD_0959, MetaCyc_GHDC_1536_MONOMER, MetaCyc_GHDC_1537_MONOMER, MetaCyc_GHDC_1557_MONOMER, MetaCyc_GHDC_4072_MONOMER, MetaCyc_GHDC_4075_MONOMER, RPD_0474, RPD_3103, RPD_3298, RPD_3984, MetaCyc_GHDC_488_MONOMER, RPD_3916, MetaCyc_GHDC_3647_MONOMER